Phenylpropanoid biosynthesis in Leptospira interrogans serovar Icterohaemorrhagiae
Subsystem of 90062.4 (emmamglass/PATHGENN), a genome-scale metabolic model of Leptospira interrogans serovar Icterohaemorrhagiae. It holds 4 reactions and 5 genes.
The model file names no subsystems; reactions are grouped by the subsystem or pathway that their identifiers have in BiGG, VMH, KEGG or MetaCyc, so a group may be only a fragment of its pathway.
Gene identifiers with a prefix, such as din:Selin_2041, appear to be sequence matches in KEGG and can belong to other species.

reaction | equation | compartment | EC | gene rule | PMID
phenylacrylic acid decarboxylase | 4-Coumarate + H+ => 4-Vinylphenol + CO2 | cytosol | 4.1.1.- | din:Selin_2041 or lil:LA_2335 | -
rxn02415 | Caffeate + H+ => 3,4-Dihydroxystyrene + CO2 | cytosol | 4.1.1.- | din:Selin_2041 or lil:LA_2335 | -
Beta-D-Glucosyl-2-Coumarinate Glucohydrolase | beta-D-Glucosyl-2-coumarinate + H2O <=> beta-D-Glucose + 2-Coumarinate | cytosol | 3.2.1.21 | lxy:O159_27230 | -
S-Adenosyl-L-Methionine:Caffeoyl-Coa 3-O-Methyltransferase | 5-Hydroxyferuloyl-CoA + S-Adenosyl-L-methionine <=> Sinapoyl-CoA + S-Adenosyl-homocysteine + H+ | cytosol | 2.1.1.104 | npu:Npun_R3683 or hyj:FHG12_12845 | -